Pathway: Biosynthesis of nucleotide sugars - Augochlora pura
KEGG pathway apur01250
Organism: Augochlora pura (Eukaryotes > Animals > Insects > Hymenoptera)
Genes are placed on KEGG's reference pathway by orthology. The organism may not use every step.
Only part of this genome's gene assignments is listed here.
Class: Pathway map

## UDP-Glc biosynthesis, Glc => UDP-Glc (module M00549, complete in this genome)
1. alpha-D-Glucose => alpha-D-Glucose 6-phosphate. ATP + alpha-D-Glucose <=> ADP + alpha-D-Glucose 6-phosphate (R01786, EC 2.7.1.1). Catalysed by hexokinase: 144469481, Hex-a (144477719).
2. alpha-D-Glucose 6-phosphate => D-Glucose 1-phosphate. D-Glucose 1-phosphate <=> alpha-D-Glucose 6-phosphate (R00959, EC 5.4.2.2). Catalysed by phosphoglucomutase: Pgm1 (144468147).
3. D-Glucose 1-phosphate => UDP-glucose. Reaction R00289.

## GDP-L-Fuc biosynthesis, GDP-Man => GDP-L-Fuc (module M01016, complete in this genome)
1. GDP-mannose => GDP-4-dehydro-6-deoxy-D-mannose. GDP-mannose <=> GDP-4-dehydro-6-deoxy-D-mannose + H2O (R00888, EC 4.2.1.47). Catalysed by GDPmannose 4,6-dehydratase: Gmd (144472262).
2. GDP-4-dehydro-6-deoxy-D-mannose => GDP-L-fucose. GDP-L-fucose + NADP+ <=> GDP-4-dehydro-6-deoxy-D-mannose + NADPH + H+ (R05692, EC 1.1.1.271). Catalysed by GDP-L-fucose synthase: Gmer (144476818).

## Further reactions
  D-Fructose 6-phosphate => D-Glucosamine 6-phosphate. L-Glutamine + D-Fructose 6-phosphate <=> L-Glutamate + D-Glucosamine 6-phosphate (R00768, EC 2.6.1.16). Catalysed by glutamine---fructose-6-phosphate transaminase (isomerizing): Gfat2 (144470045).
  UDP-glucose => UDP-glucuronate. UDP-glucose + H2O + 2 NAD+ <=> UDP-glucuronate + 2 NADH + 2 H+ (R00286, EC 1.1.1.22). Catalysed by UDPglucose 6-dehydrogenase: Sgl (144478358).
  D-Mannose => D-Mannose 6-phosphate. ATP + D-Mannose <=> ADP + D-Mannose 6-phosphate (R01326, EC 2.7.1.1). Catalysed by hexokinase: 144469481, Hex-a.
  UDP-glucose <=> UDP-alpha-D-galactose (R00291, EC 5.1.3.2). Catalysed by UDP-glucose 4-epimerase: Gale (144470221), 144471656.
  D-Fructose => D-Fructose 6-phosphate. ATP + D-Fructose <=> ADP + D-Fructose 6-phosphate (R00760, EC 2.7.1.1). Catalysed by hexokinase: 144469481, Hex-a.
  D-Glucosamine => D-Glucosamine 6-phosphate. ATP + D-Glucosamine <=> ADP + D-Glucosamine 6-phosphate (R01961, EC 2.7.1.1). Catalysed by hexokinase: 144469481, Hex-a.

## Modules complete in this genome
  UDP-Glc biosynthesis, Glc => UDP-Glc (M00549)
  GDP-L-Fuc biosynthesis, GDP-Man => GDP-L-Fuc (M01016)
